2702.338 (emmamglass/bacterialvaginosis_interactions): One carbon pool by folate
Organism: Gardnerella vaginalis
14 reactions and 9 genes.
The model file names no subsystems; reactions are grouped by the subsystem or pathway that their identifiers have in BiGG, VMH, KEGG or MetaCyc, so a group may be only a fragment of its pathway.
Gene identifiers with a prefix, such as lpil:LIP_0154, appear to be sequence matches in KEGG and can belong to other species.

1. 5-Formyltetrahydrofolate Cyclo-Ligase, EC 6.3.3.2
   5-Formyltetrahydrofolate + ATP → 5-10-Methenyltetrahydrofolate + ADP + Phosphate  (cytosol)
   Genes: lpil:LIP_0154

2. Methenyltetrahydrofolate Cyclohydrolase, EC 3.5.4.9
   H+ + 10-Formyltetrahydrofolate ⇌ H2O + 5-10-Methenyltetrahydrofolate  (cytosol)
   Genes: gva:HMPREF0424_0600

3. Methylenetetrahydrofolate Dehydrogenase (Nadp+), EC 1.5.1.5
   NADPH + 5-10-Methenyltetrahydrofolate ⇌ NADP + 5-10-Methylenetetrahydrofolate  (cytosol)
   Genes: gva:HMPREF0424_0600

4. 5-Methyltetrahydrofolate:Nad+ Oxidoreductase, EC 1.5.1.20
   NADH + H+ + 5-10-Methylenetetrahydrofolate ⇌ NAD + 5-Methyltetrahydrofolate  (cytosol)
   Genes: gva:HMPREF0424_0933

5. 5,10-methylenetetrahydrofolate reductase (FADH)-(NADP), EC 1.5.1.20
   NADPH + H+ + 5-10-Methylenetetrahydrofolate ⇌ NADP + 5-Methyltetrahydrofolate  (cytosol)
   Genes: gva:HMPREF0424_0933

6. N2-Formyl-N1-(5-phospho-D-ribosyl)glycinamide formyltransferase, EC 2.1.2.2
   2 H+ + Tetrahydrofolate + N-Formyl-GAR ⇌ H2O + 5-10-Methenyltetrahydrofolate + GAR  (cytosol)
   Genes: gva:HMPREF0424_1029

7. 10-Formyltetrahydrofolate:L-methionyl-tRNA N-formyltransferase, EC 2.1.2.9
   10-Formyltetrahydrofolate + L-Methionyl-tRNA ⇌ Tetrahydrofolate + N-Formylmethionyl-tRNA + H+  (cytosol)
   Genes: tmr:Tmar_0918 or thep:DYI95_004580 or gva:HMPREF0424_0899

8. 5,6,7,8-Tetrahydrofolate:Nadp+ Oxidoreductase, EC 1.5.1.3
   Folate + 2 NADPH + 2 H+ ⇌ 2 NADP + Tetrahydrofolate  (cytosol)
   Genes: gva:HMPREF0424_0405

9. 5,6,7,8-tetrahydrofolate:NADP+ oxidoreductase, EC 1.5.1.3
   NADP + Tetrahydrofolate ⇌ NADPH + H+ + Dihydrofolate  (cytosol)
   Genes: gva:HMPREF0424_0405

10. Dihydrofolate:NAD+ oxidoreductase, EC 1.5.1.3
   NAD + Dihydrofolate ⇌ NADH + H+ + Folate  (cytosol)
   Genes: gva:HMPREF0424_0405

11. 5,6,7,8-Tetrahydrofolate:NAD+ oxidoreductase, EC 1.5.1.3
   2 NAD + Tetrahydrofolate ⇌ 2 NADH + 2 H+ + Folate  (cytosol)
   Genes: gva:HMPREF0424_0405

12. Dihydrofolate:NADP+ oxidoreductase, EC 1.5.1.3
   NADP + Dihydrofolate ⇌ NADPH + H+ + Folate  (cytosol)
   Genes: gva:HMPREF0424_0405

13. 5,6,7,8-Tetrahydrofolate:NAD+ oxidoreductase, EC 1.5.1.3
   NADH + H+ + Dihydrofolate ⇌ NAD + Tetrahydrofolate  (cytosol)
   Genes: gva:HMPREF0424_0405

14. Formate--Tetrahydrofolate Ligase, EC 6.3.4.3
   ATP + Formate + Tetrahydrofolate ⇌ ADP + Phosphate + 10-Formyltetrahydrofolate  (cytosol)
   Genes: gva:HMPREF0424_1261